Pathway: Glycerophospholipid metabolism - Synechococcus sp. WH 8109
KEGG pathway syh00564
Organism: Synechococcus sp. WH 8109 (Prokaryotes > Bacteria > Cyanobacteriota > Synechococcus)
Derived from the reference map by orthology, which does not show that the pathway is active here.
Class: Metabolism > Lipid metabolism

Reactions:
- Phosphatidate => CDP-diacylglycerol. CTP + Phosphatidate <=> Diphosphate + CDP-diacylglycerol (R01799, EC 2.7.7.41). Catalysed by phosphatidate cytidylyltransferase: Syncc8109_1004.
- 1,2-Diacyl-sn-glycerol => Phosphatidate. ATP + 1,2-Diacyl-sn-glycerol <=> ADP + Phosphatidate (R02240, EC 2.7.1.107). Catalysed by diacylglycerol kinase (ATP): dgkA (Syncc8109_2555).
- 1-Acyl-sn-glycerol 3-phosphate => Phosphatidate. Phosphatidate + CoA <=> 1-Acyl-sn-glycerol 3-phosphate + Acyl-CoA (R02241, EC 2.3.1.51). Catalysed by 1-acyl-sn-glycerol-3-phosphate acyltransferase: plsC (Syncc8109_2497).
- sn-Glycerol 3-phosphate <=> Glycerone phosphate. sn-Glycerol 3-phosphate + FAD <=> Glycerone phosphate + FADH2 (R00848, EC 1.1.5.3). Catalysed by glycerol-3-phosphate dehydrogenase: Syncc8109_0548.
- sn-Glycerol 3-phosphate => 1-Acyl-sn-glycerol 3-phosphate. Acyl phosphate + sn-Glycerol 3-phosphate <=> 1-Acyl-sn-glycerol 3-phosphate + Orthophosphate (R12241, EC 2.3.1.275). Catalysed by acyl phosphate:glycerol-3-phosphate acyltransferase: Syncc8109_2187.
- CDP-diacylglycerol => Phosphatidylglycerophosphate. CDP-diacylglycerol + sn-Glycerol 3-phosphate <=> CMP + Phosphatidylglycerophosphate (R01801, EC 2.7.8.5). Catalysed by CDP-diacylglycerol---glycerol-3-phosphate 3-phosphatidyltransferase: pgsA (Syncc8109_0802).
